One subsystem of iLB1025 (pwendering/respiration_modelling), a genome-scale metabolic model of an organism or community that the file does not name: 7 reactions and 8 genes.
The model file names no subsystems; reactions are grouped by the subsystem or pathway that their identifiers have in BiGG, VMH, KEGG or MetaCyc, so a group may be only a fragment of its pathway.

reaction | equation | compartment | EC | gene rule | PMID
N-carbamoylputrescine amidase | N-Carbamoylputrescine + 2 H2O + H+ => Bicarbonate + NH4+ + Putrescine | cytoplasm | - | 304704 | -
Spermidine: oxygen oxidoreductase | H2O + Oxygen + Spermidine => beta-Aminopropion aldehyde + Hydrogen peroxide + Putrescine | cytoplasm | - | 309691 or 303625 | -
acetylglutamate kinase | N-Acetyl-L-glutamate + ATP => N-Acetyl-L-glutamate 5-phosphate + ADP | chloroplast | - | 302734 | -
N-acetyl-gamma-glutamyl-phosphate reductase | N-Acetyl-L-glutamate 5-phosphate + H+ + NADPH => N-Acetyl-L-glutamate 5-semialdehyde + NADP+ + Phosphate | chloroplast | 1.2.1.38 | 302200 | -
acetylornithine transaminase | N-Acetylornithine + 2-Oxoglutarate <=> N-Acetyl-L-glutamate 5-semialdehyde + L-Glutamate | chloroplast | - | 301394 | -
glutamate N-acetyltransferase | N-Acetyl-L-glutamate + Ornithine <=> N-Acetylornithine + L-Glutamate | chloroplast | - | 308125 | -
acetylglutamic synthetase | Acetyl-CoA + L-Glutamate => N-Acetyl-L-glutamate + CoA + H+ | chloroplast | - | 305731 | -

Subsystem: Amino acid metabolism: Proline and Arginine metabolism